Pathway: RNA polymerase - Streptococcus pneumoniae Hungary19A 6 (serotype 19A)
KEGG pathway spv03020
Organism: Streptococcus pneumoniae Hungary19A 6 (serotype 19A) (Prokaryotes > Bacteria > Bacilli > Streptococcus)
Derived from the reference map by orthology, which does not show that the pathway is active here.
Class: Genetic Information Processing > Transcription

## Genes
- rpoB (SPH_2102): DNA-directed RNA polymerase, beta subunit [K03043; EC 2.7.7.6]
- rpoC (SPH_2101): DNA-directed RNA polymerase, beta' subunit [K03046; EC 2.7.7.6]
- rpoA (SPH_0349): DNA-directed RNA polymerase, alpha subunit [K03040; EC 2.7.7.6]
- rpoZ (SPH_1846): DNA-directed RNA polymerase, omega subunit [K03060; EC 2.7.7.6]
- rpoE (SPH_0603): DNA-directed RNA polymerase, delta subunit [K03048]
